AGORA2 Escherichia coli KTE228: Aminobenzoate degradation
Organism: Escherichia coli KTE228
4 reactions and 6 genes.

- 4-hydroxybenzoate + H+ <=> CO2 + Phenol in the cytosol. 4 hydroxybenzoate carboxy lyase phenol forming, encoded by A17U_RS07390.
- 4-nitrophenyl phosphate(2-) + H2O => H+ + phosphate + 4-Hydroxynitrobenzene, p-Nitrophenol in the cytosol. 4-Nitrophenyl phosphate phosphohydrolase (EC 3.1.3.1, 3.1.3.2, 3.1.3.41), encoded by (WP_000814390.1 or A17U_RS04240) or WP_000114248.1.
- anthranilate + ATP <=> N-Adenylylanthranilate + Diphosphate in the cytosol. ATP:anthranilate N-adenylyltransferase, encoded by A17U_RS05250.
- Benzamide + H2O => benzoate + Ammonium in the cytosol. Acylamide aminohydrolase (EC 3.5.1.4), encoded by A17U_RS04870.

Genes: A17U_RS07390, WP_000814390.1, A17U_RS04240, WP_000114248.1, A17U_RS05250, A17U_RS04870